One subsystem of KBase model GCF_000743945.1, a genome-scale metabolic model of Basilea psittacipulmonis DSM 24701: 5 reactions and 4 genes.
The model file names no subsystems; reactions are grouped by the subsystem or pathway that their identifiers have in BiGG, VMH, KEGG or MetaCyc, so a group may be only a fragment of its pathway.

- D-fructose-6-phosphate + D-Erythrose4-phosphate -> Glyceraldehyde3-phosphate + Sedoheptulose7-phosphate in the cytosol. sedoheptulose-7-phosphate:D-glyceraldehyde-3-phosphate glyceronetransferase (EC 2.2.1.2), no gene assigned.
- Glyceraldehyde3-phosphate + Sedoheptulose7-phosphate <-> ribose-5-phosphate + D-Xylulose5-phosphate in the cytosol. Sedoheptulose-7-phosphate:D-glyceraldehyde-3-phosphate glycolaldehyde transferase (EC 2.2.1.1), encoded by IX83_RS03465.
- ribose-5-phosphate <-> D-Ribulose5-phosphate in the cytosol. D-ribose-5-phosphate aldose-ketose-isomerase (EC 5.3.1.6), encoded by IX83_RS05010.
- D-Ribulose5-phosphate <-> D-Xylulose5-phosphate in the cytosol. D-Ribulose-5-phosphate 3-epimerase (EC 5.1.3.1), encoded by IX83_RS03185.
- ATP + ribose-5-phosphate <-> AMP + H+ + PRPP in the cytosol. ATP:D-ribose-5-phosphate diphosphotransferase (EC 2.7.6.1), encoded by IX83_RS03245.

Subsystem: Pentose phosphate pathway